One subsystem of Path2Models BMID000000140313, a genome-scale metabolic model of Streptomyces bingchenggensis (strain BCW-1): 13 reactions and 29 genes.
The model assigns no subsystems; reactions are grouped by the KEGG pathway of their KEGG reaction, so a group may be only a fragment of its pathway. Arrows are two-way because the pipeline did not curate directions.

1. ATP:FMN adenylyltransferase, EC 2.7.7.2
   H(+) + ATP + flavin mononucleotide <=> diphosphate(3-) + FAD  (intracellular)
   Genes: SBI_03397 or MetaCyc_GHKA_3414_MONOMER
   KEGG R00161

2. GTP 7,8-8,9-dihydrolase (diphosphate-forming), EC 3.5.4.25
   3 H2O + GTP <=> 2 H(+) + diphosphate(3-) + formate + 2,5-diamino-4-hydroxy-6-(5-phosphonatoribosylamino)pyrimidine(3-)  (intracellular)
   Genes: SBI_02328 or MetaCyc_GHKA_1638_MONOMER or MetaCyc_GHKA_1836_MONOMER or MetaCyc_GHKA_2332_MONOMER
   KEGG R00425

3. 2,5-Diamino-6-hydroxy-4-(5-phosphoribosylamino)-pyrimidine 2-aminohydrolase, EC 3.5.4.26
   H(+) + H2O + 2,5-diamino-4-hydroxy-6-(5-phosphonatoribosylamino)pyrimidine(3-) <=> NH4(+) + 5-amino-6-(5-phospho-D-ribosylamino)uracil  (intracellular)
   Genes: SBI_02330 or MetaCyc_GHKA_2334_MONOMER
   KEGG R03459

4. 5-amino-6-(5-phosphoribitylamino)uracil:NADP+ 1'-oxidoreductase, EC 1.1.1.193
   H(+) + 5-amino-6-(5-phospho-D-ribosylamino)uracil + NADPH <=> 5-amino-6-(5-phospho-D-ribitylamino)uracil + NADP(+)  (intracellular)
   Genes: SBI_02330 or MetaCyc_GHKA_2334_MONOMER
   KEGG R03458

5. R07280, EC 3.1.3.-
   5-amino-6-(D-ribitylamino)uracil + phosphate <=> 5-amino-6-(5-phospho-D-ribitylamino)uracil + H2O  (intracellular)
   KEGG R07280

6. FMNH2:NADP+ oxidoreductase, EC 1.5.1.-, 1.5.1.29, 1.5.1.38, 1.5.1.39
   2 H(+) + flavin mononucleotide + NADPH <=> FMNH2 + NADP(+)  (intracellular)
   Genes: SBI_00957 or SBI_01015 or SBI_01516 or MetaCyc_GHKA_958_MONOMER or MetaCyc_GHKA_1000_MONOMER or MetaCyc_GHKA_1016_MONOMER or MetaCyc_GHKA_1517_MONOMER or MetaCyc_GHKA_2507_MONOMER or MetaCyc_GHKA_2879_MONOMER or MetaCyc_GHKA_5103_MONOMER or MetaCyc_GHKA_9501_MONOMER
   KEGG R05706

7. FMNH2:NAD+ oxidoreductase, EC 1.5.1.-, 1.5.1.29, 1.5.1.39, 1.5.1.41, 1.5.1.42
   2 H(+) + NADH(2-) + flavin mononucleotide <=> FMNH2 + NAD(+)  (intracellular)
   Genes: SBI_00957 or SBI_01015 or SBI_01516 or MetaCyc_GHKA_1198_MONOMER or MetaCyc_GHKA_6654_MONOMER or MetaCyc_GHKA_7048_MONOMER or MetaCyc_GHKA_7051_MONOMER or MetaCyc_GHKA_9397_MONOMER
   KEGG R05705

8. D-ribulose 5-phosphate formate-lyase (L-3,4-dihydroxybutan-2-one 4-phosphate-forming), EC 4.1.99.12
   H(+) + 1-deoxy-L-glycero-tetrulose 4-phosphate + formate <=> D-ribulose 5-phosphate(2-)  (intracellular)
   Genes: SBI_02328 or MetaCyc_GHKA_2332_MONOMER or MetaCyc_GHKA_5529_MONOMER
   KEGG R07281

9. ATP:riboflavin 5'-phosphotransferase, EC 2.7.1.26
   H(+) + flavin mononucleotide + ADP <=> riboflavin + ATP  (intracellular)
   Genes: SBI_03397 or MetaCyc_GHKA_3414_MONOMER
   KEGG R00549

10. 6,7-Dimethyl-8-(1-D-ribityl)lumazine:6,7-dimethyl-8-(1-D-ribityl)lumazine 2,3-butanediyltransferase, EC 2.5.1.9
   H(+) + riboflavin + 5-amino-6-(D-ribitylamino)uracil <=> H(+) + 2 6,7-dimethyl-8-(1-D-ribityl)lumazine  (intracellular)
   Genes: SBI_02329 or MetaCyc_GHKA_2333_MONOMER
   KEGG R00066

11. 5-amino-6-(D-ribitylamino)uracil butanedionetransferase, EC 2.5.1.78, 2.5.1.9
   H(+) + 6,7-dimethyl-8-(1-D-ribityl)lumazine + 2 H2O + phosphate <=> H(+) + 1-deoxy-L-glycero-tetrulose 4-phosphate + 5-amino-6-(D-ribitylamino)uracil  (intracellular)
   Genes: SBI_02327 or MetaCyc_GHKA_2331_MONOMER
   KEGG R04457

12. CTP:riboflavin 5'-phosphotransferase, EC 2.7.1.161
   H(+) + CDP + flavin mononucleotide <=> riboflavin + CTP(3-)  (intracellular)
   Genes: SBI_03397
   KEGG R08574

13. GTP 8,9-hydrolase (phosphate-forming), EC 3.5.4.29
   3 H2O + GTP <=> 2 H(+) + 2-amino-5-formylamino-6-(1-D-ribosylamino)pyrimidin-4(3H)-one 5'-phosphate + 2 phosphate  (intracellular)
   Genes: MetaCyc_GHKA_1836_MONOMER
   KEGG R07306

Subsystem: Riboflavin metabolism